One subsystem of KBase model GCF_000178835.2, a genome-scale metabolic model of Cellulosilyticum lentocellum DSM 5427: 3 reactions and 3 genes.
The model file names no subsystems; reactions are grouped by the subsystem or pathway that their identifiers have in BiGG, VMH, KEGG or MetaCyc, so a group may be only a fragment of its pathway.

1. Na+/Proline-L symporter
   L-Proline [extracellular space] + Na+ [extracellular space] <-> L-Proline [cytosol] + Na+ [cytosol]
   Genes: CLOLE_RS20700

2. phosphate transport in/out via three Na+ symporter, EC 2.A.58.-.-
   Phosphate [extracellular space] + 3 Na+ [extracellular space] <-> Phosphate [cytosol] + 3 Na+ [cytosol]
   Genes: CLOLE_RS14165 and CLOLE_RS14160

3. calcium transport in/out via proton antiporter, EC 2.A.19.-.-
   Ca2+ [extracellular space] + H+ [cytosol] -> Ca2+ [cytosol] + H+ [extracellular space]

Subsystem: Transport, extracellular